Cardiolipin Biosynthesis CL(10:0/14:0/20:1(13Z)/24:1(9Z)) (SMP0003424, PW004222)

Organism: Saccharomyces cerevisiae
Category: Metabolite Pathway / Metabolic

Description:
The biosynthesis of cardiolipin (CL) begins in the endoplasmic reticulum. Glycerone phosphate interacts with an NADPH resulting in the release of NADP and glycerol 3-phosphate. Glycerol 3-phosphate reacts with glycerol-3-phosphate O-acyltransferase resulting in the release of 1-acyl-sn-glycerol 3-phosphate (lysophosphatidic acid or LysoPA). The resulting compound reacts with an acyl-CoA via lysophosphatidate acyltransferase, resulting in the release of a phosphatidic acid (PA or 1,2-diacyl-sn-glycerol 3-phosphate). Phosphatidic acid is transported to the mitochondrial outer membrane. Once in, it gets transported into the mitochondrial inner membrane. The phosphatidic acid reacts with cytidine triphosphate through a phosphatidate cytidyltransferase resulting in the release of a CDP-diacylglycerol (CDP-DG). The resulting compound reacts with a glycerol 3-phosphate through a CDP-diacylglycerol-glycerol-3-phosphate 3-phosphatidyltransferase resulting in the release of cytidine monophosphate and phosphatidylglycerophosphate (PGP). PGP reacts with phosphatidylglycerophosphatase GEP4 resulting in the release of phosphatidylglycerol (PG). PG reacts with a CDP-DG through a cardiolipin synthase resulting in the release of CL and cytidine monophosphate. Cardiolipin remodelling begins with the removal of an acyl chain to form 1-monolysocardiolipin (1-MLCL) via the lipase Cld1p. This is followed by the enzyme Taz1p transferring an acyl chain from a phospholipid (e.g. phosphatidylcholine) to reform cardiolipin.

Steps:
1. Hydrogen Ion + Glycerone phosphate + NADPH => NADP + Glycerol 3-phosphate
2. (2E)-Hexadecenoyl-CoA + Glycerol 3-phosphate => Coenzyme A + 1-palmitoylglycerol 3-phosphate; catalyst: Glycerol-3-phosphate O-acyltransferase (GPT2, SCT1)
3. Palmityl-CoA + 1-palmitoylglycerol 3-phosphate => Coenzyme A + PA(10:0/14:0); catalyst: oleoyl-CoA: lysophosphatidate acyltransferase (LOA1, ALE1, TGL4, SLC1, TGL5)
4. Transport: PA(10:0/14:0) [Mitochondrial Outer Membrane] => PA(10:0/14:0) [Inner Membrane]; transporter: Ups1/Mdm35p heterodimer (UPS1, MDM35)
5. Transport: PA(10:0/14:0) [Endoplasmic Reticulum] => PA(10:0/14:0) [Mitochondrial Outer Membrane]; transporter: ERMES COMPLEX (MMM1, MDM12, MDM10, MDM34)
6. PA(10:0/14:0) + Cytidine triphosphate + Hydrogen Ion => CDP-DG(10:0/14:0) + Pyrophosphate; catalyst: Phosphatidate cytidylyltransferase (CDS1, TAM41); EC 2.7.7.41
7. CDP-DG(10:0/14:0) + Glycerol 3-phosphate => Cytidine monophosphate + PGP(16:0/16:0) + Hydrogen Ion; catalyst: CDP-diacylglycerol--glycerol-3-phosphate 3-phosphatidyltransferase (PGS1); EC 2.7.8.5
8. Water + PGP(16:0/16:0) => PG(16:0/16:0) + Phosphate; catalyst: Phosphatidylglycerophosphatase GEP4, mitochondrial (GEP4); EC 3.1.3.27
9. CDP-DG(20:1(13Z)/24:1(9Z)) + PG(16:0/16:0) => Cytidine monophosphate + CL(10:0/14:0/20:1(13Z)/24:1(9Z)) + Hydrogen Ion; catalyst: Cardiolipin synthase (CMP-forming) (CRD1); EC 2.7.8.41
10. CL(10:0/14:0/20:1(13Z)/24:1(9Z)) => CL(10:0/14:0/20:1(13Z)/24:1(9Z)) (the change is not specified)
11. CL(10:0/14:0/20:1(13Z)/24:1(9Z)) => 1-MLCL(0:0/10:0/14:0/20:1(13Z)); catalyst: lipase Cldp1 (CENPK1137D_3078)
12. 1-MLCL(0:0/10:0/14:0/20:1(13Z)) => 2-MLCL(16:0/16:0/16:0/0:0)
13. 2-MLCL(16:0/16:0/16:0/0:0) => 2-MLCL(16:0/16:0/16:0/0:0) (the change is not specified)
14. 2-MLCL(16:0/16:0/16:0/0:0) => CL(10:0/14:0/20:1(13Z)/24:1(9Z)); catalyst: transacylase Taz1p (CENPK1137D_1833)

Proteins:
Glycerol-3-phosphate O-acyltransferase 2 (GPT2, P36148); Glycerol-3-phosphate O-acyltransferase 1 (SCT1, P32784); acyl-CoA:lyso-phospholipid acyltransferase (ALE1, Q08548); Probable 1-acyl-sn-glycerol-3-phosphate acyltransferase (SLC1, P33333); Lipase 4 (TGL4, P36165); Lysophosphatidic acid:oleoyl-CoA acyltransferase 1 (LOA1, Q06508); Lipase 5 (TGL5, Q12043); CDP-diacylglycerol--glycerol-3-phosphate 3-phosphatidyltransferase (PGS1, P25578); Phosphatidate cytidylyltransferase, mitochondrial (TAM41, P53230); Phosphatidylglycerophosphatase GEP4, mitochondrial (GEP4, P38812); Protein UPS1, mitochondrial (UPS1, Q05776); Mitochondrial distribution and morphology protein 34 (MDM34, P53083); Phosphatidate cytidylyltransferase (CDS1, P38221); Mitochondrial distribution and morphology protein 35 (MDM35, O60200); Maintenance of mitochondrial morphology protein 1 (MMM1, P41800); Mitochondrial distribution and morphology protein 10 (MDM10, P18409); Mitochondrial distribution and morphology protein 12 (MDM12, Q92328); Cardiolipin synthase (CMP-forming) (CRD1, Q07560); lipase Cldp1 (CENPK1137D_3078, N1P9W4); transacylase Taz1p (CENPK1137D_1833, N1NWI7)

Metabolites:
(2E)-Hexadecenoyl-CoA; 1-MLCL(0:0/10:0/14:0/20:1(13Z)); 1-palmitoylglycerol 3-phosphate; 2-MLCL(16:0/16:0/16:0/0:0); CDP-DG(10:0/14:0); CDP-DG(20:1(13Z)/24:1(9Z)); CL(10:0/14:0/20:1(13Z)/24:1(9Z)); Coenzyme A; Cytidine monophosphate; Cytidine triphosphate; Glycerol 3-phosphate; Glycerone phosphate; Hydrogen Ion; NADP; NADPH; PA(10:0/14:0); PG(16:0/16:0); PGP(16:0/16:0); Palmityl-CoA; Phosphate; Pyrophosphate; Water

References:
PMID 8196651, PMID 7961476, PMID 15210723, PMID 7476212, PMID 8789261, PMID 9169874, PMID 11544256, PMID 8196765, PMID 24374639, PMID 7608137, PMID 1332308, PMID 8972579, PMID 8203164